One subsystem of 638302.3 (emmamglass/ProbioticsAndWomensHealth), a genome-scale metabolic model of Centipeda flueggei ATCC 43531: 22 reactions and 27 genes.
The model file names no subsystems; reactions are grouped by the subsystem or pathway that their identifiers have in BiGG, VMH, KEGG or MetaCyc, so a group may be only a fragment of its pathway.
Identifiers like selo:AXE86_02720 are KEGG genes, often of other species, which seem to stand in for this genome's matching genes.

1. Protein-N(pai)-phosphohistidine:sugar N(pai)-phosphotransferase, EC 2.7.1.69
   Dulcose + Protein N-pros-phosphohistidine ⇌ Galactitol 1-phosphate + Protein histidine  (cytosol)
   Genes: selo:AXE86_02720 or selo:AXE86_02715 or selo:AXE86_06280 or selo:AXE86_09045 or selo:AXE86_06285 or selo:AXE86_06290 or selo:AXE86_02710

2. 4-epimerase, EC 5.1.3.2
   UDP-glucose ⇌ UDP-galactose  (cytosol)
   Genes: magn:WV31_13015 or mali:EYF70_30330 or acib:ACBT_0331 or sele:ADJ74_06740

3. UDPglucose:alpha-D-galactose-1-phosphate uridylyltransferase, EC 2.7.7.12
   D-Galactose 1-phosphate + UDP-glucose ⇌ UDP-galactose + Glucose-1-phosphate  (cytosol)
   Genes: selo:AXE86_02865 or cac:CA_C2844

4. Lactose galactohydrolase, EC 3.2.1.108
   beta-Lactose + H2O ⇌ beta D-Galactose + ALPHA-D-GLUCOSE  (cytosol)
   Genes: selo:AXE86_02880

5. Sucrose Alpha-Glucohydrolase, EC 3.2.1.10, 3.2.1.20, 3.2.1.26
   Sucrose + H2O ⇌ ALPHA-D-GLUCOSE + D-Fructose  (cytosol)
   Genes: dor:Desor_2280 or selo:AXE86_03550 or selo:AXE86_09410

6. Stachyose Fructohydrolase, EC 3.2.1.26
   H2O + Stachyose ⇌ D-Fructose + Manninotriose  (cytosol)
   Genes: selo:AXE86_09410

7. Raffinose Fructohydrolase, EC 3.2.1.26
   H2O + Melitose ⇌ D-Fructose + Melibiose  (cytosol)
   Genes: selo:AXE86_09410

8. Melibiose Galactohydrolase, EC 3.2.1.22
   Melibiose + H2O ⇌ alpha-D-Galactose + ALPHA-D-GLUCOSE  (cytosol)
   Genes: selo:AXE86_02855

9. R06070, EC 3.2.1.-, 3.2.1.22
   Melitose + H2O ⇌ Sucrose + alpha-D-Galactose  (cytosol)
   Genes: selo:AXE86_02855

10. R03634, EC 3.2.1.22
   Stachyose + H2O ⇌ Melitose + alpha-D-Galactose  (cytosol)
   Genes: selo:AXE86_02855

11. Manninotriose Galactohydrolase, EC 3.2.1.22
   Manninotriose + H2O ⇌ Galactose + Melibiose  (cytosol)
   Genes: selo:AXE86_02855

12. Galactosylglycerol Galactohydrolase, EC 3.2.1.22
   Galactosylglycerol + H2O ⇌ Glycerol + Galactose  (cytosol)
   Genes: selo:AXE86_02855

13. Melibiitol Galactohydrolase, EC 3.2.1.22
   Melibiitol + H2O ⇌ Galactose + Sorbitol  (cytosol)
   Genes: selo:AXE86_02855

14. Epimelibiose Galactohydrolase, EC 3.2.1.22
   Epimelibiose + H2O ⇌ Galactose + D-Mannose  (cytosol)
   Genes: selo:AXE86_02855

15. 3-O-Alpha-D-Galactosyl-1D-Myo-Inositol Galactohydrolase, EC 3.2.1.22
   Galactinol + H2O ⇌ L-Inositol + Galactose  (cytosol)
   Genes: selo:AXE86_02855

16. ATP:D-galactose 1-phosphotransferase, EC 2.7.1.6
   ATP + Galactose ⇌ ADP + H+ + D-Galactose 1-phosphate  (cytosol)
   Genes: sele:ADJ74_06735

17. CTP:D-Tagatose 6-phosphate 1-phosphotransferase, EC 2.7.1.11
   D-Tagatose 6-phosphate + CTP ⇌ D-Tagatose 1,6-biphosphate + H+ + CDP  (cytosol)
   Genes: selt:BCS37_03320 or selo:AXE86_05400 or sele:ADJ74_05630

18. ITP:D-Tagatose 6-phosphate 1-phosphotransferase, EC 2.7.1.11
   ITP + D-Tagatose 6-phosphate ⇌ IDP + H+ + D-Tagatose 1,6-biphosphate  (cytosol)
   Genes: selt:BCS37_03320 or selo:AXE86_05400 or sele:ADJ74_05630

19. UTP:D-Tagatose 6-phosphate 1-phosphotransferase, EC 2.7.1.11
   UTP + D-Tagatose 6-phosphate ⇌ UDP + H+ + D-Tagatose 1,6-biphosphate  (cytosol)
   Genes: selt:BCS37_03320 or selo:AXE86_05400 or sele:ADJ74_05630

20. ATP:D-tagatose-6-phosphate 1-phosphotransferase, EC 2.7.1.11, 2.7.1.144, 2.7.1.56
   ATP + D-Tagatose 6-phosphate ⇌ ADP + H+ + D-Tagatose 1,6-biphosphate  (cytosol)
   Genes: selt:BCS37_03320 or selo:AXE86_05400 or sele:ADJ74_05630 or sele:ADJ74_07305

21. D-Tagatose 1,6-Bisphosphate D-Glyceraldehyde-3-Phosphate-Lyase (Glycerone-Phosphate-Forming), EC 4.1.2.40
   D-Tagatose 1,6-biphosphate ⇌ Glycerone-phosphate + Glyceraldehyde3-phosphate  (cytosol)
   Genes: aun:AWM73_07970 or selt:BCS37_03315 or selo:AXE86_09070

22. ATP:2-dehydro-3-deoxy-galactonokinase, EC 2.7.1.178, 2.7.1.58
   2-Dehydro-3-deoxy-D-galactonate + ATP ⇌ ADP + H+ + 2-Dehydro-3-deoxy-D-galactonate 6-phosphate  (cytosol)
   Genes: selt:BCS37_10075

Genes: selo:AXE86_02720, selo:AXE86_02715, selo:AXE86_06280, selo:AXE86_09045, selo:AXE86_06285, selo:AXE86_06290, selo:AXE86_02710, magn:WV31_13015, mali:EYF70_30330, acib:ACBT_0331, sele:ADJ74_06740, dor:Desor_2280, selo:AXE86_03550, selo:AXE86_09410, selo:AXE86_02880, selt:BCS37_03320, selo:AXE86_05400, sele:ADJ74_05630, sele:ADJ74_07305, selo:AXE86_02855, selt:BCS37_10075, aun:AWM73_07970, selt:BCS37_03315, selo:AXE86_09070, selo:AXE86_02865, cac:CA_C2844, sele:ADJ74_06735

Subsystem: Galactose metabolism